SRR22360825_bin.2 (ParkinsonLab/Chicken_microbiome): sulfolactate degradation III
Organism: an organism or community that the file does not name
7 reactions and 1 gene.

- 2-Oxoglutarate + L-Aspartate <-> L-Glutamate + Oxaloacetate in the cytosol. L-Aspartate:2-oxoglutarate aminotransferase (EC 2.6.1.1), encoded by k141_109646_2943_1786.
- 2-Oxoglutarate + L-Phenylalanine <-> L-Glutamate + Phenylpyruvate in the cytosol. L-Phenylalanine:2-oxoglutarate aminotransferase (EC 2.6.1.1, 2.6.1.57, 2.6.1.27), encoded by k141_109646_2943_1786.
- 2-Oxoglutarate + L-Tyrosine <-> L-Glutamate + p-hydroxyphenylpyruvate in the cytosol. L-Tyrosine:2-oxoglutarate aminotransferase (EC 2.6.1.1), encoded by k141_109646_2943_1786.
- 2-Oxoglutarate + L-Cysteine <-> L-Glutamate + Mercaptopyruvate in the cytosol. L-Cysteine:2-oxoglutarate aminotransferase (EC 2.6.1.1), encoded by k141_109646_2943_1786.
- 2-Oxoglutarate + L-Cysteate <-> L-Glutamate + 3-Sulfopyruvate in the cytosol. L-Cysteate:2-oxoglutarate aminotransferase (EC 2.6.1.1), encoded by k141_109646_2943_1786.
- 2-Oxoglutarate + 3-Sulfinoalanine <-> L-Glutamate + 3-Sulfinopyruvate in the cytosol. 3-Sulfino-L-alanine:2-oxoglutarate aminotransferase (EC 2.6.1.1), encoded by k141_109646_2943_1786.
- 2-Oxoglutarate + (2S,4R)-2-amino-4-hydroxypentanedioate <-> L-Glutamate + (2R)-2-hydroxy-4-oxopentanedioate in the cytosol. L-erythro-4-Hydroxyglutamate:2-oxoglutarate aminotransferase (EC 2.6.1.1), encoded by k141_109646_2943_1786.